Unknown_SEED_model (yw595/SEED): Porphyrin and chlorophyll metabolism
Organism: Escherichia coli B41
25 reactions and 19 genes.
The model file names no subsystems; reactions are grouped by the subsystem or pathway that their identifiers have in BiGG, VMH, KEGG or MetaCyc, so a group may be only a fragment of its pathway.

1. S-Adenosyl-L-methionine:uroporphyrin-III C-methyltransferase, EC 4.99.1.4
   2 H+ + Siroheme <=> Sirohydrochlorin + Fe2+  (cytosol)
   Genes: peg.4493

2. S-Adenosyl-L-methionine:uroporphyrin-III C-methyltransferase, EC 1.3.1.76
   NAD + Precorrin 2 <=> NADH + H+ + Sirohydrochlorin  (cytosol)
   Genes: (peg.4493) or (peg.4493)

3. Fe(II):oxygen oxidoreductase, EC 1.16.3.1
   O2 + 4 H+ + 4 Fe2+ <=> 2 H2O + 4 fe3  (cytosol)
   Genes: peg.1685

4. Protoporphyrin ferro-lyase, EC 4.99.1.1
   Protoporphyrin + Fe2+ <=> Heme + 2 H+  (cytosol)
   Genes: peg.1413

5. Heme O synthase, EC 2.5.1.-
   H2O + Heme + Farnesyldiphosphate <=> PPi + hemeO  (cytosol)
   Genes: peg.1305

6. Nicotinate-nucleotide:dimethylbenzimidazole, EC 2.4.2.21
   Nicotinate ribonucleotide + Dimethylbenzimidazole <=> H+ + Niacin + alpha-Ribazole 5'-phosphate  (cytosol)
   Genes: peg.2939

7. alpha-ribazole 5-phosphate phosphatase, EC 3.1.3.73
   H2O + alpha-Ribazole 5'-phosphate <=> Phosphate + H+ + alpha-Ribazole  (cytosol)
   Genes: peg.1512

8. Adenosylcobalamin 5'-phosphate synthase, EC 2.7.8.26
   alpha-Ribazole + Adenosylcobinamide-GDP <=> GMP + Calomide  (cytosol)
   Genes: peg.2940

9. cob(I)alamin adenosyltransferase, EC 2.5.1.17
   ATP + Cbl <=> Calomide + Triphosphate  (cytosol)
   Genes: peg.2194

10. ATP:cobinamide Cobeta-adenosyltransferase, EC 2.5.1.17
   ATP + Cobinamide <=> Triphosphate + Adenosyl cobinamide  (cytosol)
   Genes: peg.2194

11. ATP:cob(I)yrinic acid-a,c-diamide Cobeta-adenosyltransferase, EC 2.5.1.17
   ATP + Cob(I)yrinate diamide <=> Triphosphate + Adenosyl cobyrinate diamide  (cytosol)
   Genes: peg.2194

12. Adenosyl cobinamide kinase, EC 2.7.1.156
   ATP + Adenosyl cobinamide <=> ADP + H+ + Adenosyl cobinamide phosphate  (cytosol)
   Genes: peg.2941

13. rxn04413, EC 2.7.1.156
   GTP + Adenosyl cobinamide <=> GDP + H+ + Adenosyl cobinamide phosphate  (cytosol)
   Genes: peg.2941

14. Adenosyl cobinamide phosphate guanyltransferase, EC 2.7.7.62
   GTP + H+ + Adenosyl cobinamide phosphate <=> PPi + Adenosylcobinamide-GDP  (cytosol)
   Genes: peg.2941

15. 5-Aminolevulinate hydro-lyase(adding 5-aminolevulinate and, EC 4.2.1.24
   2 5-Aminolevulinate <=> 2 H2O + H+ + Porphobilinogen  (cytosol)
   Genes: peg.1247

16. Porphobilinogen ammonia-lyase (polymerizing), EC 4.3.1.8
   H2O + 4 Porphobilinogen <=> 4 NH3 + Hydroxymethylbilane  (cytosol)
   Genes: peg.4953

17. Hydroxymethylbilane hydro-lyase(cyclizing), EC 4.2.1.75
   Hydroxymethylbilane <=> H2O + UroporphyrinogenIII  (cytosol)
   Genes: peg.4952

18. Uroporphyrinogen-III carboxy-lyase, EC 4.1.1.37
   4 H+ + UroporphyrinogenIII <=> 4 CO2 + CoproporphyrinogenIII  (cytosol)
   Genes: peg.331 and peg.332

19. Coproporphyrinogen:oxygen oxidoreductase(decarboxylating), EC 1.3.3.3
   O2 + 2 H+ + CoproporphyrinogenIII <=> 2 H2O + 2 CO2 + ProtoporphyrinogenIX  (cytosol)
   Genes: peg.3404

20. coproporphyrinogen-III:S-adenosyl-L-methionine, EC 1.3.99.22
   2 S-Adenosyl-L-methionine + CoproporphyrinogenIII <=> 2 CO2 + 2 L-Methionine + ProtoporphyrinogenIX + 2 5'-Deoxyadenosine  (cytosol)
   Genes: peg.198

21. S-Adenosyl-L-methionine:uroporphyrin-III C-methyltransferase, EC 2.1.1.107
   2 S-Adenosyl-L-methionine + UroporphyrinogenIII <=> 2 S-Adenosyl-homocysteine + 2 H+ + Precorrin 2  (cytosol)
   Genes: peg.4493

22. Uroporphyrinogen I carboxy-lyase, EC 4.1.1.37
   4 H+ + UroporphyrinogenI <=> 4 CO2 + CoproporphyrinogenI  (cytosol)
   Genes: peg.331 and peg.332

23. (S)-4-Amino-5-oxopentanoate 4,5-aminomutase, EC 5.4.3.8
   5-Aminolevulinate <=> L-Glutamate1-semialdehyde  (cytosol)
   Genes: peg.946

24. L-glutamate-semialdehyde: NADP+, EC 1.2.1.70
   NADPH + H+ + L-Glutamyl-tRNA-Glu <=> NADP + L-Glutamate1-semialdehyde + tRNA-Glu  (cytosol)
   Genes: peg.2132

25. L-Glutamate:tRNA(Glu) ligase (AMP-forming), EC 6.1.1.24
   ATP + L-Glutamate + H+ + tRNA-Glu <=> PPi + AMP + L-Glutamyl-tRNA-Glu  (cytosol)
   Genes: peg.3367

Genes: peg.1305, peg.2941, peg.4493, peg.1512, peg.1685, peg.331, peg.332, peg.4953, peg.2939, peg.2132, peg.3367, peg.1413, peg.2194, peg.2940, peg.1247, peg.4952, peg.3404, peg.198, peg.946